bin53.fa_assembly.RAST.mdl (vicru93/Community-scale-metabolic-modelling-in-AD): Reactions with no subsystem (part 2 of 2)
Organism: an organism or community that the file does not name
119 reactions and 258 genes.

- NADPH + H+ + 5-methyl-3-oxo-hexanoyl-ACP <=> NADP + 5-methyl-3-hydroxy-hexanoyl-ACP in the cytosol. 5-methyl-3-oxo-hexanoyl-ACP:NADP+ oxidoreductase (EC 1.1.1.0), encoded by bin53.fa_assembly.RAST.CDS.103 and bin53.fa_assembly.RAST.CDS.2564_mRNA and bin53.fa_assembly.RAST.CDS.103_mRNA and bin53.fa_assembly.RAST.CDS.2564.
- NADPH + H+ + 7-methyl-3-oxo-octanoyl-ACP <=> NADP + 7-methyl-3-hydroxy-octanoyl-ACP in the cytosol. 7-methyl-3-oxo-octanoyl-ACP:NADP+ oxidoreductase (EC 1.1.1.0), encoded by bin53.fa_assembly.RAST.CDS.103 and bin53.fa_assembly.RAST.CDS.2564_mRNA and bin53.fa_assembly.RAST.CDS.103_mRNA and bin53.fa_assembly.RAST.CDS.2564.
- H2O + Ala-Leu => L-Alanine + L-Leucine in the cytosol. aminopeptidase (EC 3.4.13.18), encoded by (bin53.fa_assembly.RAST.CDS.1482_mRNA and bin53.fa_assembly.RAST.CDS.1481 and bin53.fa_assembly.RAST.CDS.1482 and bin53.fa_assembly.RAST.CDS.1481_mRNA) or (bin53.fa_assembly.RAST.CDS.3213_mRNA and bin53.fa_assembly.RAST.CDS.3213) or (bin53.fa_assembly.RAST.CDS.817_mRNA and bin53.fa_assembly.RAST.CDS.782 and bin53.fa_assembly.RAST.CDS.782_mRNA and bin53.fa_assembly.RAST.CDS.817) or bin53.fa_assembly.RAST.CDS.1613 or bin53.fa_assembly.RAST.CDS.1613.
- 24 UDP-glucose + Myristoyllipoteichoic acid (n=24), linked, unsubstituted <=> 24 UDP + Myristoyllipoteichoic acid (n=24), linked, glucose substituted in the cytosol. myristoyl-lipoteichoic acid synthesis (n=24), linked, glucose substituted (EC 2.4.1.52), encoded by bin53.fa_assembly.RAST.CDS.2817 and bin53.fa_assembly.RAST.CDS.2817_mRNA.
- ATP + CoA + fa12 => PPi + AMP + fa12coa in the cytosol. FACOAL170(anteiso) (EC 6.2.1.3), encoded by bin53.fa_assembly.RAST.CDS.3126 and bin53.fa_assembly.RAST.CDS.3126_mRNA.
- fa12coa + 1-anteisoheptadecanoyl-sn-glycerol 3-phosphate => CoA + H+ + 1,2-dianteisoheptadecanoyl-sn-glycerol 3-phosphate in the cytosol. anteisoheptadecanoyl-1-acylglycerol-3-phosphate O-acyltransferase (EC 2.3.1.51), encoded by bin53.fa_assembly.RAST.CDS.2890.
- NADPH + H+ + 14-methyl-3-oxo-pentadecanoyl-ACP <=> NADP + 14-methyl-3-hydroxy-pentadecanoyl-ACP in the cytosol. 14-methyl-3-oxo-pentadecanoyl-ACP:NADP+ oxidoreductase (EC 1.1.1.0), encoded by bin53.fa_assembly.RAST.CDS.103 and bin53.fa_assembly.RAST.CDS.2564_mRNA and bin53.fa_assembly.RAST.CDS.103_mRNA and bin53.fa_assembly.RAST.CDS.2564.
- NADP + GDP-L-rhamnose <=> NADPH + H+ + GDP-4-oxo-L-rhamnose in the cytosol. dTDP-6-deoxy-L-mannose:NADP+ 4-oxidoreductase (EC 1.1.1.133), encoded by bin53.fa_assembly.RAST.CDS.3268_mRNA and bin53.fa_assembly.RAST.CDS.3268.
- NADPH + H+ + 6-methyl-3-oxo-octanoyl-ACP <=> NADP + 6-methyl-3-hydroxy-octanoyl-ACP in the cytosol. 6-methyl-3-oxo-octanoyl-ACP:NADP+ oxidoreductase (EC 1.1.1.0), encoded by bin53.fa_assembly.RAST.CDS.103 and bin53.fa_assembly.RAST.CDS.2564_mRNA and bin53.fa_assembly.RAST.CDS.103_mRNA and bin53.fa_assembly.RAST.CDS.2564.
- NADPH + H+ + trans-Octodec-2-enoyl-ACP => NADP + Octodecanoyl-ACP in the cytosol. Octodecanoyl-ACP:NADP+ oxidoreductase (A-specific) (EC 1.3.1.0), encoded by bin53.fa_assembly.RAST.CDS.881.
- NADPH + H+ + 12-methyl-3-oxo-tetra-decanoyl-ACP <=> NADP + 12-methyl-3-hydroxy-tetra-decanoyl-ACP in the cytosol. 12-methyl-3-oxo-tetra-decanoyl-ACP:NADP+ oxidoreductase (EC 1.1.1.0), encoded by bin53.fa_assembly.RAST.CDS.103 and bin53.fa_assembly.RAST.CDS.2564_mRNA and bin53.fa_assembly.RAST.CDS.103_mRNA and bin53.fa_assembly.RAST.CDS.2564.
- ATP + 1,2-Diisohexadecanoyl-sn-glycerol => ADP + 1,2-diisohexadecanoyl-sn-glycerol 3-phosphate in the cytosol. isohexadecanoyl-Diacylglycerol kinase (EC 2.7.1.107), encoded by bin53.fa_assembly.RAST.CDS.1295_mRNA and bin53.fa_assembly.RAST.CDS.1295.
- NADPH + H+ + 14-methyl-3-oxo-hexa-decanoyl-ACP <=> NADP + 14-methyl-3-hydroxy-hexa-decanoyl-ACP in the cytosol. 14-methyl-3-oxo-hexa-decanoyl-ACP:NADP+ oxidoreductase (EC 1.1.1.0), encoded by bin53.fa_assembly.RAST.CDS.103 and bin53.fa_assembly.RAST.CDS.2564_mRNA and bin53.fa_assembly.RAST.CDS.103_mRNA and bin53.fa_assembly.RAST.CDS.2564.
- NADH + H2O2 + H+ => 2 H2O + NAD in the cytosol. NADH:hydrogen-peroxide oxidoreductase (EC 1.11.1.1), encoded by bin53.fa_assembly.RAST.CDS.1779 and bin53.fa_assembly.RAST.CDS.1779_mRNA.
- NADPH + H+ + 11-methyl-3-oxo-dodecanoyl-ACP <=> NADP + 11-methyl-3-hydroxy-dodecanoyl-ACP in the cytosol. 11-methyl-3-oxo-dodecanoyl-ACP:NADP+ oxidoreductase (EC 1.1.1.0), encoded by bin53.fa_assembly.RAST.CDS.103 and bin53.fa_assembly.RAST.CDS.2564_mRNA and bin53.fa_assembly.RAST.CDS.103_mRNA and bin53.fa_assembly.RAST.CDS.2564.
- NADPH + H+ + 15-methyl-3-oxo-hexa-decanoyl-ACP <=> NADP + 15-methyl-3-hydroxy-hexa-decanoyl-ACP in the cytosol. 15-methyl-3-oxo-hexa-decanoyl-ACP:NADP+ oxidoreductase (EC 1.1.1.0), encoded by bin53.fa_assembly.RAST.CDS.103 and bin53.fa_assembly.RAST.CDS.2564_mRNA and bin53.fa_assembly.RAST.CDS.103_mRNA and bin53.fa_assembly.RAST.CDS.2564.
- ATP + 1,2-Diisoheptadecanoyl-sn-glycerol <=> ADP + 1,2-diisoheptadecanoyl-sn-glycerol 3-phosphate in the cytosol. isoheptadecanoyl-Diacylglycerol kinase (EC 2.7.1.107), encoded by bin53.fa_assembly.RAST.CDS.1295_mRNA and bin53.fa_assembly.RAST.CDS.1295.
- CTP + 1,2-diisoheptadecanoyl-sn-glycerol 3-phosphate => PPi + H+ + CDP-1,2-diisoheptadecanoylglycerol in the cytosol. isoheptadecanoyl-phosphatidate cytidylyltransferase (EC 2.7.7.41), encoded by bin53.fa_assembly.RAST.CDS.1893 and bin53.fa_assembly.RAST.CDS.1893_mRNA.
- hexadecanoyl-acp + Malonyl-acyl-carrierprotein- => CO2 + ACP + 3-Oxooctodecanoyl-ACP in the cytosol. 3-Oxooctodecanoyl-ACP:malonyl-[acyl-carrier-protein] C-acyltransferase (decarboxylating) (EC 2.3.1.0), encoded by bin53.fa_assembly.RAST.CDS.881.
- NADPH + H+ + 3-Oxooctodecanoyl-ACP <=> NADP + 3-Hydroxyoctodecanoyl-ACP in the cytosol. 3-Hydroxyoctodecanoyl-ACP:NADP+ oxidoreductase (EC 1.1.1.0), encoded by (bin53.fa_assembly.RAST.CDS.103 and bin53.fa_assembly.RAST.CDS.2564_mRNA and bin53.fa_assembly.RAST.CDS.103_mRNA and bin53.fa_assembly.RAST.CDS.2564) or bin53.fa_assembly.RAST.CDS.881.
- 24 UDP-N-acetylglucosamine + Isopentadecanoyllipoteichoic acid (n=24), linked, unsubstituted <=> 24 UDP + Isopentadecanoyllipoteichoic acid (n=24), linked, N-acetyl-D-glucosamine in the cytosol. isopentadecanoyl-lipoteichoic acid synthesis (n=24), linked, N-acetylglucosamine substituted (EC 2.7.8.-), encoded by bin53.fa_assembly.RAST.CDS.2620_mRNA and bin53.fa_assembly.RAST.CDS.2620.
- NADPH + H+ + 9-methyl-3-oxo-decanoyl-ACP <=> NADP + 9-methyl-3-hydroxy-decanoyl-ACP in the cytosol. 9-methyl-3-oxo-decanoyl-ACP:NADP+ oxidoreductase (EC 1.1.1.0), encoded by bin53.fa_assembly.RAST.CDS.103 and bin53.fa_assembly.RAST.CDS.2564_mRNA and bin53.fa_assembly.RAST.CDS.103_mRNA and bin53.fa_assembly.RAST.CDS.2564.
- 0.516638 dATP + 0.516638 dGTP + 0.516638 dCTP + 0.516638 TTP => DNA + 2.06655 PPi in the cytosol. DNA synthesis, encoded by bin53.fa_assembly.RAST.CDS.992 and bin53.fa_assembly.RAST.CDS.3193 and bin53.fa_assembly.RAST.CDS.2221 and bin53.fa_assembly.RAST.CDS.1956_mRNA and bin53.fa_assembly.RAST.CDS.1746_mRNA and bin53.fa_assembly.RAST.CDS.1746 and bin53.fa_assembly.RAST.CDS.468 and bin53.fa_assembly.RAST.CDS.1361_mRNA and bin53.fa_assembly.RAST.CDS.2245 and bin53.fa_assembly.RAST.CDS.2245_mRNA and bin53.fa_assembly.RAST.CDS.2076 and bin53.fa_assembly.RAST.CDS.1089_mRNA and bin53.fa_assembly.RAST.CDS.3193_mRNA and bin53.fa_assembly.RAST.CDS.29 and bin53.fa_assembly.RAST.CDS.2808_mRNA and bin53.fa_assembly.RAST.CDS.2965_mRNA and bin53.fa_assembly.RAST.CDS.2583 and bin53.fa_assembly.RAST.CDS.2221_mRNA and bin53.fa_assembly.RAST.CDS.2965 and bin53.fa_assembly.RAST.CDS.143 and bin53.fa_assembly.RAST.CDS.29_mRNA and bin53.fa_assembly.RAST.CDS.2485_mRNA and bin53.fa_assembly.RAST.CDS.2485 and bin53.fa_assembly.RAST.CDS.468_mRNA and bin53.fa_assembly.RAST.CDS.2583_mRNA and bin53.fa_assembly.RAST.CDS.1361 and bin53.fa_assembly.RAST.CDS.992_mRNA and bin53.fa_assembly.RAST.CDS.1956 and bin53.fa_assembly.RAST.CDS.143_mRNA and bin53.fa_assembly.RAST.CDS.2076_mRNA and bin53.fa_assembly.RAST.CDS.2808 and bin53.fa_assembly.RAST.CDS.97 and bin53.fa_assembly.RAST.CDS.97_mRNA and bin53.fa_assembly.RAST.CDS.1089.
- ATP + CoA + fa1 => PPi + AMP + fa1coa in the cytosol. FACOAL140(ISO) (EC 6.2.1.3), encoded by bin53.fa_assembly.RAST.CDS.3126 and bin53.fa_assembly.RAST.CDS.3126_mRNA.
- fa1coa + 1-isotetradecanoyl-sn-glycerol 3-phosphate => CoA + H+ + 1,2-diisotetradecanoyl-sn-glycerol 3-phosphate in the cytosol. isotetradecanoyl-1-acylglycerol-3-phosphate O-acyltransferase (EC 2.3.1.51), encoded by bin53.fa_assembly.RAST.CDS.2890.
- CTP + 1,2-diisotetradecanoyl-sn-glycerol 3-phosphate => PPi + H+ + CDP-1,2-diisotetradecanoylglycerol in the cytosol. isotetradecanoyl-phosphatidate cytidylyltransferase (EC 2.7.7.41), encoded by bin53.fa_assembly.RAST.CDS.1893 and bin53.fa_assembly.RAST.CDS.1893_mRNA.
- ATP + 1,2-Diisotetradecanoyl-sn-glycerol <=> ADP + 1,2-diisotetradecanoyl-sn-glycerol 3-phosphate in the cytosol. isotetradecanoyl-Diacylglycerol kinase (EC 2.7.1.107), encoded by bin53.fa_assembly.RAST.CDS.1295_mRNA and bin53.fa_assembly.RAST.CDS.1295.
- 24 UDP-glucose + Isotetradecanoyllipoteichoic acid (n=24), linked, unsubstituted <=> 24 UDP + Isotetradecanoyllipoteichoic acid (n=24), linked, glucose substituted in the cytosol. isotetradecanoyl-lipoteichoic acid synthesis (n=24), linked, glucose substituted (EC 2.4.1.52), encoded by bin53.fa_assembly.RAST.CDS.2817 and bin53.fa_assembly.RAST.CDS.2817_mRNA.
- H2O + alpha-Methyl-D-glucoside <=> D-Glucose + Methanol in the cytosol. beta-glucosidase (methyl-alpha-D-glucoside) (EC 3.2.1.21), encoded by bin53.fa_assembly.RAST.CDS.1852 and bin53.fa_assembly.RAST.CDS.2054 and bin53.fa_assembly.RAST.CDS.2054_mRNA.
- H2O + beta-Methylglucoside <=> D-Glucose + Methanol in the cytosol. beta-glucosidase (EC 3.2.1.21), encoded by bin53.fa_assembly.RAST.CDS.1852 and bin53.fa_assembly.RAST.CDS.2054 and bin53.fa_assembly.RAST.CDS.2054_mRNA.
- H2O + trdox + Peptide-L-methionine <=> trdrd + Peptide-L-methionine (R)-S-oxide in the cytosol. peptide-methionine:thioredoxin-disulfide S-oxidoreductase (EC 1.8.4.12), encoded by bin53.fa_assembly.RAST.CDS.2401 and bin53.fa_assembly.RAST.CDS.1934 and bin53.fa_assembly.RAST.CDS.2401_mRNA and bin53.fa_assembly.RAST.CDS.1934_mRNA.
- ATP + CoA + fa11 => PPi + AMP + fa11coa in the cytosol. FACOAL170(ISO) (EC 6.2.1.3), encoded by bin53.fa_assembly.RAST.CDS.3126 and bin53.fa_assembly.RAST.CDS.3126_mRNA.
- fa11coa + 1-isoheptadecanoyl-sn-glycerol 3-phosphate => CoA + H+ + 1,2-diisoheptadecanoyl-sn-glycerol 3-phosphate in the cytosol. isoheptadecanoyl-1-acylglycerol-3-phosphate O-acyltransferase (EC 2.3.1.51), encoded by bin53.fa_assembly.RAST.CDS.2890.
- 24 UDP-glucose + Isohexadecanoyllipoteichoic acid (n=24), linked, unsubstituted <=> 24 UDP + Isohexadecanoyllipoteichoic acid (n=24), linked, glucose substituted in the cytosol. isohexadecanoyl-lipoteichoic acid synthesis (n=24), linked, glucose substituted (EC 2.4.1.52), encoded by bin53.fa_assembly.RAST.CDS.2817 and bin53.fa_assembly.RAST.CDS.2817_mRNA.
- ATP + CoA + fa3 => PPi + AMP + fa3coa in the cytosol. FACOAL150(ISO) (EC 6.2.1.3), encoded by bin53.fa_assembly.RAST.CDS.3126 and bin53.fa_assembly.RAST.CDS.3126_mRNA.
- fa3coa + 1-isopentadecanoyl-sn-glycerol 3-phosphate => CoA + H+ + 1,2-diisopentadecanoyl-sn-glycerol 3-phosphate in the cytosol. isopentadecanoyl-1-acylglycerol-3-phosphate O-acyltransferase (EC 2.3.1.51), encoded by bin53.fa_assembly.RAST.CDS.2890.
- 24 UDP-N-acetylglucosamine + Isohexadecanoyllipoteichoic acid (n=24), linked, unsubstituted <=> 24 UDP + Isohexadecanoyllipoteichoic acid (n=24), linked, N-acetyl-D-glucosamine in the cytosol. isohexadecanoyl-lipoteichoic acid synthesis (n=24), linked, N-acetylglucosamine substituted (EC 2.7.8.-), encoded by bin53.fa_assembly.RAST.CDS.2620_mRNA and bin53.fa_assembly.RAST.CDS.2620.
- CoA + Indolepyruvate + Oxidizedferredoxin <=> CO2 + S-2-(Indol-3-yl)acetyl-CoA + Reducedferredoxin in the cytosol. 3-(indol-3-yl)pyruvate:ferredoxin oxidoreductase (decarboxylating,CoA-indole-acetylating) (EC 1.2.7.8), encoded by bin53.fa_assembly.RAST.CDS.3006 and bin53.fa_assembly.RAST.CDS.2129 and bin53.fa_assembly.RAST.CDS.3006_mRNA and bin53.fa_assembly.RAST.CDS.2129_mRNA.
- NADPH + H+ + 6-methyl-3-oxo-heptanoyl-ACP <=> NADP + 6-methyl-3-hydroxy-heptanoyl-ACP in the cytosol. 6-methyl-3-oxo-heptanoyl-ACP:NADP+ oxidoreductase (EC 1.1.1.0), encoded by bin53.fa_assembly.RAST.CDS.103 and bin53.fa_assembly.RAST.CDS.2564_mRNA and bin53.fa_assembly.RAST.CDS.103_mRNA and bin53.fa_assembly.RAST.CDS.2564.
- H2O + cellobiose 6-phoshate => D-Glucose + D-glucose-6-phosphate in the cytosol. 6-phospho-beta-D-glucosyl-(1->4)-D-glucose 6-phosphoglucohydrolase (EC 3.2.1.86), encoded by bin53.fa_assembly.RAST.CDS.1364_mRNA and bin53.fa_assembly.RAST.CDS.1364.
- Phosphate + Glycogen <=> Glucose-1-phosphate + glycogen(n-1) in the cytosol. 1,4-alpha-glucan-branching enzyme, encoded by bin53.fa_assembly.RAST.CDS.2086 and bin53.fa_assembly.RAST.CDS.720_mRNA and bin53.fa_assembly.RAST.CDS.720 and bin53.fa_assembly.RAST.CDS.2086_mRNA.
- 0.524959 ATP + 0.647183 GTP + 0.398729 CTP + 0.430787 UTP => mRNA + 2.00166 PPi in the cytosol. mRNA synthesis, encoded by bin53.fa_assembly.RAST.CDS.1464 and bin53.fa_assembly.RAST.CDS.616 and bin53.fa_assembly.RAST.CDS.610 and bin53.fa_assembly.RAST.CDS.1464_mRNA and bin53.fa_assembly.RAST.CDS.1863 and bin53.fa_assembly.RAST.CDS.1406_mRNA and bin53.fa_assembly.RAST.CDS.1771 and bin53.fa_assembly.RAST.CDS.616_mRNA and bin53.fa_assembly.RAST.CDS.2158 and bin53.fa_assembly.RAST.CDS.2851 and bin53.fa_assembly.RAST.CDS.610_mRNA and bin53.fa_assembly.RAST.CDS.2158_mRNA and bin53.fa_assembly.RAST.CDS.1459_mRNA and bin53.fa_assembly.RAST.CDS.1771_mRNA and bin53.fa_assembly.RAST.CDS.1947_mRNA and bin53.fa_assembly.RAST.CDS.629_mRNA and bin53.fa_assembly.RAST.CDS.1459 and bin53.fa_assembly.RAST.CDS.1406 and bin53.fa_assembly.RAST.CDS.629 and bin53.fa_assembly.RAST.CDS.1863_mRNA and bin53.fa_assembly.RAST.CDS.2851_mRNA and bin53.fa_assembly.RAST.CDS.1947.
- NADPH + H+ + 8-methyl-3-oxo-decanoyl-ACP <=> NADP + 8-methyl-3-hydroxy-decanoyl-ACP in the cytosol. 8-methyl-3-oxo-decanoyl-ACP:NADP+ oxidoreductase (EC 1.1.1.0), encoded by bin53.fa_assembly.RAST.CDS.103 and bin53.fa_assembly.RAST.CDS.2564_mRNA and bin53.fa_assembly.RAST.CDS.103_mRNA and bin53.fa_assembly.RAST.CDS.2564.
- NADPH + H+ + 4-methyl-3-oxo-hexanoyl-ACP <=> NADP + 4-methyl-3-hydroxy-hexanoyl-ACP in the cytosol. 4-methyl-3-oxo-hexanoyl-ACP:NADP+ oxidoreductase (EC 1.1.1.0), encoded by bin53.fa_assembly.RAST.CDS.103 and bin53.fa_assembly.RAST.CDS.2564_mRNA and bin53.fa_assembly.RAST.CDS.103_mRNA and bin53.fa_assembly.RAST.CDS.2564.
- 24 UDP-N-acetylglucosamine + Myristoyllipoteichoic acid (n=24), linked, unsubstituted <=> 24 UDP + Myristoyllipoteichoic acid (n=24), linked, N-acetyl-D-glucosamine in the cytosol. myristoyl-lipoteichoic acid synthesis (n=24), linked, N-acetylglucosamine substituted (EC 2.7.8.-), encoded by bin53.fa_assembly.RAST.CDS.2620_mRNA and bin53.fa_assembly.RAST.CDS.2620.
- H2O + Cystathionine => NH3 + Pyruvate + Homocysteine in the cytosol. Cystathionine L-homocysteine-lyase (deaminating) (EC 4.4.1.8), encoded by bin53.fa_assembly.RAST.CDS.1721_mRNA and bin53.fa_assembly.RAST.CDS.1721.
- Pyruvate + UTP => UDP + Phosphoenolpyruvate + H+ in the cytosol. UTP:pyruvate 2-O-phosphotransferase (EC 2.7.1.40), encoded by bin53.fa_assembly.RAST.CDS.3107 and bin53.fa_assembly.RAST.CDS.3107_mRNA.
- Pyruvate + CTP => Phosphoenolpyruvate + H+ + CDP in the cytosol. CTP:pyruvate 2-O-phosphotransferase (EC 2.7.1.40), encoded by bin53.fa_assembly.RAST.CDS.3107 and bin53.fa_assembly.RAST.CDS.3107_mRNA.
- NADPH + H+ + 10-methyl-3-oxo-dodecanoyl-ACP <=> NADP + 10-methyl-3-hydroxy-dodecanoyl-ACP in the cytosol. 10-methyl-3-oxo-dodecanoyl-ACP:NADP+ oxidoreductase (EC 1.1.1.0), encoded by bin53.fa_assembly.RAST.CDS.103 and bin53.fa_assembly.RAST.CDS.2564_mRNA and bin53.fa_assembly.RAST.CDS.103_mRNA and bin53.fa_assembly.RAST.CDS.2564.
- NADPH + H+ + 12-methyl-3-oxo-tridecanoyl-ACP <=> NADP + 12-methyl-3-hydroxy-tridecanoyl-ACP in the cytosol. 12-methyl-3-oxo-tridecanoyl-ACP:NADP+ oxidoreductase (EC 1.1.1.0), encoded by bin53.fa_assembly.RAST.CDS.103 and bin53.fa_assembly.RAST.CDS.2564_mRNA and bin53.fa_assembly.RAST.CDS.103_mRNA and bin53.fa_assembly.RAST.CDS.2564.
- 24 UDP-N-acetylglucosamine + Isotetradecanoyllipoteichoic acid (n=24), linked, unsubstituted <=> 24 UDP + Isotetradecanoyllipoteichoic acid (n=24), linked, N-acetyl-D-glucosamine in the cytosol. isotetradecanoyl-lipoteichoic acid synthesis (n=24), linked, N-acetylglucosamine substituted (EC 2.7.8.-), encoded by bin53.fa_assembly.RAST.CDS.2620_mRNA and bin53.fa_assembly.RAST.CDS.2620.
- Palmitoyl-CoA + 1-hexadecanoyl-sn-glycerol 3-phosphate => CoA + 1,2-dihexadecanoyl-sn-glycerol 3-phosphate in the cytosol. palmitoyl-1-acylglycerol-3-phosphate O-acyltransferase (EC 2.3.1.51), encoded by bin53.fa_assembly.RAST.CDS.2890.
- NAD + 4-(Phosphonooxy)-threonine => NADH + CO2 + 3-Amino-2-oxopropyl phosphate in the cytosol. 4-(phosphonooxy)threonine:NAD oxidoreductase (EC 1.1.1.262), encoded by bin53.fa_assembly.RAST.CDS.2124 and bin53.fa_assembly.RAST.CDS.2124_mRNA.
- Isopentenyldiphosphate + trans,trans,cis-Geranylgeranyl diphosphate => PPi + H+ + ditrans,dicis-Pentaprenyl diphosphate in the cytosol. trans,trans,cis-geranylgeranyl-diphosphate:isopentenyl-diphosphategeranylgeranylcistransferase (EC 2.5.1.-, 2.5.1.31), encoded by bin53.fa_assembly.RAST.CDS.1497_mRNA and bin53.fa_assembly.RAST.CDS.1497.
- Isopentenyldiphosphate + ditrans,dicis-Pentaprenyl diphosphate => PPi + H+ + ditrans,tricis-Hexaprenyl diphosphate in the cytosol. ditrans,dicis-pentaprenyl-diphosphate:isopentenyl-diphosphatepentaprenylcistransferase (EC 2.5.1.-, 2.5.1.31), encoded by bin53.fa_assembly.RAST.CDS.1497_mRNA and bin53.fa_assembly.RAST.CDS.1497.
- Isopentenyldiphosphate + ditrans,tricis-Hexaprenyl diphosphate => PPi + H+ + ditrans,tetracis-Heptaprenyl diphosphate in the cytosol. ditrans,tricis-hexaprenyl-diphosphate:isopentenyl-diphosphatehexaprenylcistransferase (EC 2.5.1.-, 2.5.1.31), encoded by bin53.fa_assembly.RAST.CDS.1497_mRNA and bin53.fa_assembly.RAST.CDS.1497.
- Isopentenyldiphosphate + ditrans,tetracis-Heptaprenyl diphosphate => PPi + H+ + ditrans,pentacis-Octaprenyl diphosphate in the cytosol. ditrans,tetracis-heptaprenyl-diphosphate:isopentenyl-diphosphateheptaprenylcistransferase (EC 2.5.1.-, 2.5.1.31), encoded by bin53.fa_assembly.RAST.CDS.1497_mRNA and bin53.fa_assembly.RAST.CDS.1497.
- Isopentenyldiphosphate + ditrans,pentacis-Octaprenyl diphosphate => PPi + H+ + ditrans,hexacis-Nonaprenyl diphosphate in the cytosol. ditrans,pentacis-octaprenyl-diphosphate:isopentenyl-diphosphateoctaprenylcistransferase (EC 2.5.1.-, 2.5.1.31), encoded by bin53.fa_assembly.RAST.CDS.1497_mRNA and bin53.fa_assembly.RAST.CDS.1497.
- Isopentenyldiphosphate + ditrans,hexacis-Nonaprenyl diphosphate => PPi + H+ + all trans Decaprenyl diphosphate in the cytosol. ditrans,hexacis-nonaprenyl-diphosphate:isopentenyl-diphosphatenonaprenylcistransferase (EC 2.5.1.-, 2.5.1.31), encoded by bin53.fa_assembly.RAST.CDS.1497_mRNA and bin53.fa_assembly.RAST.CDS.1497.
- Isopentenyldiphosphate + all trans Decaprenyl diphosphate => PPi + H+ + Bactoprenyl diphosphate in the cytosol. di-trans,poly-cis-decaprenyl-diphosphate:isopentenyl-diphosphate undecaprenylcistransferase (EC 2.5.1.-, 2.5.1.31), encoded by bin53.fa_assembly.RAST.CDS.1497_mRNA and bin53.fa_assembly.RAST.CDS.1497.
- H2O + 5-Hydroxyisourate => CO2 + H+ + (R)-Allantoin in the cytosol. rxn04132, no gene assigned.
- H2O + 5-Hydroxyisourate => CO2 + H+ + Allantoin in the cytosol. rxn04133, no gene assigned.
- NH3 + Glyoxalate => H2O + Iminoglycine in the cytosol. RXN-13329, no gene assigned.
- all-trans-Heptaprenyl diphosphate + Isopentenyldiphosphate => Farnesylfarnesylgeraniol + PPi + H+ in the cytosol. rxn12008 (EC 2.5.1.-), no gene assigned.
- 2 Phosphatidylglycerol dioctadecanoyl => Glycerol + Stearoylcardiolipin (B. subtilis) in the cytosol. stearoyl-cardiolipin synthase, no gene assigned.
- 30 UDP-N-acetyl-D-galactosamine + H2O + 30 UDP-glucose => 30 UDP + 30 H+ + 30 UMP + tcam in the cytosol. TECA4S, no gene assigned.
- 2-Octaprenyl-6-methoxyphenol + O2 => H2O + 2-Octaprenyl-6-methoxy-1,4-benzoquinone in the cytosol. 2-octaprenyl-6-methoxyphenol hydroxylase, no gene assigned.
- UDP-glucose + 1,2-Diacyl-sn-glycerol dioctadecanoyl => Monoglucosyl-1,2 distearoylglycerol + UDP in the cytosol. stearoyl-UDP-glucosyltransferase (monoglucosyl), no gene assigned.
- UDP-glucose + Monoglucosyl-1,2 distearoylglycerol => UDP + Diglucosyl-1,2 distearoylglycerol in the cytosol. stearoyl-UDP-glucosyltransferase (diglucosyl), no gene assigned.
- 24 CDPglycerol + Diglucosyl-1,2 distearoylglycerol => 24 CMP + 24 H+ + Stearoyllipoteichoic acid (n=24), linked, unsubstituted in the cytosol. stearoyl-lipoteichoic acid synthesis (n=24), linked, unsubstituted (EC 2.7.8.12), no gene assigned.
- 24 UDP-N-acetylglucosamine + Stearoyllipoteichoic acid (n=24), linked, unsubstituted <=> 24 UDP + Stearoyllipoteichoic acid (n=24), linked, N-acetyl-D-glucosamine in the cytosol. stearoyl-lipoteichoic acid synthesis (n=24), linked, N-acetylglucosamine substituted (EC 2.7.8.-), encoded by bin53.fa_assembly.RAST.CDS.2620_mRNA and bin53.fa_assembly.RAST.CDS.2620.
- 24 UDP-glucose + Stearoyllipoteichoic acid (n=24), linked, unsubstituted <=> 24 UDP + Stearoyllipoteichoic acid (n=24), linked, glucose substituted in the cytosol. stearoyl-lipoteichoic acid synthesis (n=24), linked, glucose substituted (EC 2.4.1.52), encoded by bin53.fa_assembly.RAST.CDS.2817 and bin53.fa_assembly.RAST.CDS.2817_mRNA.
- 24 ATP + 24 D-Alanine + Stearoyllipoteichoic acid (n=24), linked, unsubstituted => 24 PPi + 24 AMP + 48 H+ + Stearoyllipoteichoic acid (n=24), linked, D-alanine substituted in the cytosol. stearoyl-lipoteichoic acid synthesis (n=24), unlinked, D-alanine substituted, no gene assigned.
- 45 CDPglycerol + N-Acetyl-beta-D-mannosaminyl-1,4-N-acetyl-D- glucosaminyldiphosphoundecaprenol => 45 CMP + 45 H+ + Prenol-45n teichoic acid in the cytosol. CDP-glycerol:poly(glycerophosphate) glycerophosphotransferase (EC 2.7.8.12), no gene assigned.
- 45 UDP-glucose + Prenol-45n teichoic acid <=> 45 UDP + Prenol-45n teichoic acid-glucose substituted in the cytosol. Poly(glycerol-phosphate) alpha-glucosyltransferase (EC 2.4.1.52), encoded by bin53.fa_assembly.RAST.CDS.2817 and bin53.fa_assembly.RAST.CDS.2817_mRNA.
- 45 ATP + 45 D-Alanine + Prenol-45n teichoic acid => 45 PPi + 45 AMP + 90 H+ + Prenol-45n teichoic acid-alanine substituted in the cytosol. D-alanine-poly(phosphoribitol) ligase (EC 6.1.1.13), no gene assigned.